AGORA2 Klebsiella pneumoniae UHKPC05: Nucleotide sugar metabolism
Organism: Klebsiella pneumoniae UHKPC05
6 reactions and 11 genes.
Reactions are grouped by the subsystem they have in other AGORA2 strains.

1. GTP:alpha-D-glucose-1-phosphate guanylyltransferase
   D-Glucose 1-phosphate + GTP + H+ -> GDP-glucose + Diphosphate  (cytoplasm)
   Genes: Y968_RS16900 or WP_002898180.1

2. CDP-3,6-dideoxy-D-glucose 2-epimerase
   CDP-3,6-dideoxy-D-glucose <-> CDP-3,6-dideoxy-D-mannose  (cytoplasm)
   Genes: Y968_RS08790

3. ADP:glucose-1-phosphate adenylyltransferase
   ADP + D-Glucose 1-phosphate + H+ <-> ADP alpha-D-glucoside(2-) + phosphate  (cytoplasm)
   Genes: WP_002915159.1

4. Glucose-1-Phosphate Thymidylyltransferase, EC 2.7.7.24
   dTTP + D-Glucose 1-phosphate + H+ -> dTDP-glucose(2-) + Diphosphate  (cytoplasm)
   Genes: Y968_RS08805 or WP_002883307.1
   MetaNetX MNXR69063

5. DTDPglucose 4, 6-Dehydratase, EC 4.2.1.46
   dTDP-glucose(2-) -> dTDP-4-dehydro-6-deoxy-alpha-D-glucose(2-) + H2O  (cytoplasm)
   Genes: Y968_RS00280 or WP_002883303.1 or Y968_RS08800
   MetaNetX MNXR5009

6. ATP:D-ribose-5-phosphate 1-phosphotransferase
   ATP + alpha-D-Ribose 5-phosphate <-> ADP + H+ + D-Ribose 1,5-bisphosphate  (cytoplasm)
   Genes: Y968_RS23185 or WP_002910100.1